Cell wall biosynthesis in Bacillus cereus MSX A12
Subsystem of AGORA2 Bacillus cereus MSX A12, a genome-scale metabolic model of Bacillus cereus MSX A12, version 2.01. It holds 79 reactions and 61 genes.

1. dTDP-4-amino-4,6-dideoxy-D-glucose ammonia-lyase(dTDP-3-oxo-4,6-dideoxy-D-glucose-forming) (ADDGAL)
   dTDP-4-amino-4,6-dideoxy-D-galactose <=> dTDP-3-oxo-4,6-dideoxy-D-glucose + Ammonium  (cytosol)
   Genes: WP_000960297.1 or II7_RS16380

2. R07384 (CDPEAS)
   CMP + 2 H+ + Plasmenylethanolamine <=> 1-Alkenyl-2-acylglycerol + CDP-ethanolamine(1-)  (cytosol)
   Genes: II7_RS02100 or WP_000893058.1
   MetaNetX MNXR17268

3. Plasmenylethanolamine ethanolamine phosphohydrolase (PLASMETHAPH)
   H2O + Plasmenylethanolamine <=> 1-Alkenyl-2-acylglycerol + O-phosphonatoethanaminium(1-)  (cytosol)
   Genes: WP_000731014.1
   MetaNetX MNXR17265

4. CDP-glycerol polyglycerophosphate glycerophosphotransferase (CDPGLYCGPT)
   N-Acetyl-beta-D-mannosaminyl-1,4-N-acetyl-D- glucosaminyldiphosphoundecaprenol + 45 CDPglycerol <=> 45 CMP + 45 H+ + Prenol-45n teichoic acid  (cytosol)
   MetaNetX MNXR28650

5. D-alanine-polyphosphoribitol ligase (ALAPGPL)
   45 D-alanine + 45 ATP + Prenol-45n teichoic acid => 45 AMP + 45 H2O + 45 Diphosphate + Prenol-45n teichoic acid-alanine substituted  (cytosol)
   Genes: II7_RS14190 and II7_RS14195 and (WP_000807310.1 or II7_RS14200) and (II7_RS07685 or II7_RS14205)
   MetaNetX MNXR28649

6. Teichoic acid D-alanine substituted export (TECAAE)
   Peptidoglycan polymer (n-1 subunits) + Prenol-45n teichoic acid-alanine substituted <=> glycerol teichoic acid (n=45), linked, D-ala substituted + Undecaprenyl phosphate  (cytosol)
   MetaNetX MNXR28654

7. UDP-N-acetylglucosamine:undecaprenylphosphate N-acetylglucosamine -1-phosphate transferase (ACGAMT), EC 2.7.8.33
   UDP-N-acetyl-alpha-D-glucosamine(2-) + Undecaprenyl phosphate => UMP + Undecaprenyl diphospho N-acetyl-glucosamine  (cytosol)
   Genes: II7_RS28635
   MetaNetX MNXR81467

8. Minor teichoic acid synthesis (n=30) (TECA4S)
   H2O + 30 UDP-N-acetyl-D-galactosamine(2-) + 30 UDPglucose <=> minor teichoic acid (acetylgalactosamine glucose phosphate, n=30) + 30 UDP + 30 UMP  (cytosol)
   MetaNetX MNXR84311

9. phospho-N-acetylmuramoyl-pentapeptide-transferase (gamma-glutamate) (PAPPT2), EC 2.7.8.13
   UDP-N-acetylmuramoyl-L-alanyl-gamma-D-glutamyl-L-lysyl-D-alanyl-D-alanine + Undecaprenyl phosphate => Undecaprenyl-diphospho-N-acetylmuramoyl-L-alanyl-gamma-D-glutamyl-L-lysyl-D-alanyl-D-alanine + UMP  (cytosol)
   Genes: WP_000893058.1 or II7_RS02100
   MetaNetX MNXR55822

10. UDP-N-acetylglucosamine-N-acetylmuramyl-(pentapeptide)pyrophosphoryl-undecaprenol N-acetylglucosamine transferase (UAGPT2), EC 2.4.1.227
   Undecaprenyl-diphospho-N-acetylmuramoyl-L-alanyl-gamma-D-glutamyl-L-lysyl-D-alanyl-D-alanine + UDP-N-acetyl-alpha-D-glucosamine(2-) => H+ + Undecaprenyl-diphospho-N-acetylmuramoyl-(N-acetylglucosamine)-L-alanyl-gamma-D-glutamyl-L-lysyl-D-alanyl-D-alanine + UDP  (cytosol)
   Genes: WP_000724749.1 or WP_001265415.1 or II7_RS18805 or II7_RS02115
   MetaNetX MNXR55984

11. glutamine synthetase (uaaGgla) (GLNSP2), EC 6.3.1.2
   ATP + Ammonium + Undecaprenyl-diphospho-N-acetylmuramoyl-(N-acetylglucosamine)-L-alanyl-gamma-D-glutamyl-L-lysyl-D-alanyl-D-alanine => ADP + H+ + phosphate + Undecaprenyl-diphospho-N-acetylmuramoyl-(N-acetylglucosamine)-L-alanyl-D-isoglutaminyl-L-lysyl-D-alanyl-D-alanine  (cytosol)
   Genes: II7_RS03130
   MetaNetX MNXR83020

12. phospho-N-acetylmuramoyl-pentapeptide-transferase (meso-2,6-diaminopimelate) (PAPPT3), EC 2.7.8.13
   Undecaprenyl phosphate + UDP-N-acetylmuramoyl-L-alanyl-D-glutamyl-meso-2,6-diaminopimeloyl-D-alanyl-D-alanine => Undecaprenyl-diphospho-N-acetylmuramoyl-L-alanyl-D-glutamyl-meso-2,6-diaminopimeloyl-D-alanyl-D-alanine + UMP  (cytosol)
   Genes: WP_000893058.1 or II7_RS02100
   MetaNetX MNXR4101

13. UDP-N-acetylglucosamine-N-acetylmuramyl-(pentapeptide)pyrophosphoryl-undecaprenol N-acetylglucosamine transferase (UAGPT3), EC 2.4.1.227
   UDP-N-acetyl-alpha-D-glucosamine(2-) + Undecaprenyl-diphospho-N-acetylmuramoyl-L-alanyl-D-glutamyl-meso-2,6-diaminopimeloyl-D-alanyl-D-alanine => H+ + Undecaprenyl-diphospho-N-acetylmuramoyl-(N-acetylglucosamine)-L-ala-D-glu-meso-2,6-diaminopimeloyl-D-ala-D-ala + UDP  (cytosol)
   Genes: II7_RS02115 or II7_RS18805 or WP_001265415.1 or WP_000724749.1
   MetaNetX MNXR55985

14. glutamine synthetase (uaagmda) (GLNSP3), EC 6.3.1.2
   ATP + Ammonium + Undecaprenyl-diphospho-N-acetylmuramoyl-(N-acetylglucosamine)-L-ala-D-glu-meso-2,6-diaminopimeloyl-D-ala-D-ala => ADP + H+ + phosphate + Undecaprenyl-diphospho-N-acetylmuramoyl-(N-acetylglucosamine)-L-alanyl-D-glutaminyl-meso-2,6-diaminopimeloyl-D-alanyl-D-alanine  (cytosol)
   Genes: II7_RS03130
   MetaNetX MNXR83021

15. Peptidoglycan subunit synthesis (PEPGLY)
   Peptidoglycan polymer (n-1 subunits) + H+ + Undecaprenyl-diphospho-N-acetylmuramoyl-(N-acetylglucosamine)-L-ala-D-glu-meso-2,6-diaminopimeloyl-D-ala-D-ala => Peptidoglycan polymer (n subunits) + CO2 + Undecaprenyl diphosphate  (cytosol)
   Genes: II7_RS13270 or II7_RS24770 or II7_RS15675 or II7_RS13765 or II7_RS09845 or II7_RS22760
   MetaNetX MNXR67415

16. undecaprenyl-diphosphatase (UDCPDP), EC 3.6.1.27
   H2O + Undecaprenyl diphosphate => H+ + phosphate + Undecaprenyl phosphate  (cytosol)
   Genes: WP_000796248.1 or II7_RS08315 or WP_001104979.1 or WP_000010588.1 or WP_001104267.1 or II7_RS14130 or II7_RS17625
   MetaNetX MNXR55989

17. Teichoic acid glucose substituted export (TECAGE)
   Peptidoglycan polymer (n-1 subunits) + Prenol-45n teichoic acid-glucose substituted <=> glycerol teichoic acid (n=45), linked, glucose substituted + Undecaprenyl phosphate  (cytosol)
   MetaNetX MNXR28653

18. Teichoic acid unsubstituted export (TECAUE)
   Peptidoglycan polymer (n-1 subunits) + Prenol-45n teichoic acid <=> glycerol teichoic acid (n=45), linked, unsubstituted + Undecaprenyl phosphate  (cytosol)
   MetaNetX MNXR28652

19. Polyglycerol-phosphate alpha-glucosyltransferase (PGPGT)
   Prenol-45n teichoic acid + 45 UDPglucose <=> 45 H+ + Prenol-45n teichoic acid-glucose substituted + 45 UDP  (cytosol)
   Genes: II7_RS22990
   MetaNetX MNXR80491

20. Ethanolamine ammonia-lyase (ETHAAL), EC 4.3.1.7
   Ethanolamine => Acetaldehyde + Ammonium  (cytosol)
   Genes: II7_RS29240 or WP_000625677.1
   Rhea 15316; KEGG R00749; MetaNetX MNXR97968

21. glucosamine-1-phosphate N-acetyltransferase (G1PACT), EC 2.3.1.157
   Acetyl-CoA + D-Glucosamine 1-phosphate => N-Acetyl-D-glucosamine 1-phosphate + CoA + H+  (cytosol)
   Genes: 1053221.3.5261_5_4.peg
   MetaNetX MNXR2417

22. glutamine synthetase (uaaAgld) (GLNSP1), EC 6.3.1.2
   ATP + Ammonium + Undecaprenyl-diphospho-N-acetylmuramoyl-(N-acetylglucosamine)-L-alanyl-D-glutamyl-L-lysyl-D-alanyl-D-alanine => ADP + H+ + phosphate + Undecaprenyl-diphospho-N-acetylmuramoyl-(N-acetylglucosamine)-L-alanyl-D-glutaminyl-L-lysyl-D-alanyl-D-alanine  (cytosol)
   Genes: II7_RS03130
   MetaNetX MNXR83019

23. Hexadecanoyl(palmitoyl)-glycerol-3-phosphate O-acyltransferase (HDG3PACT)
   Glycerol 3-phosphate + fa6coa,Iso-C16:0 CoA Isohexadecanoyl-CoA <=> 1-hexadecanoyl-sn-glycerol 3-phosphate + CoA  (cytosol)
   Genes: (WP_000258965.1 or WP_000610862.1) or (II7_RS02410 and II7_RS03750)
   MetaNetX MNXR80496

24. isoheptadecanoyl-UDP-glucosyltransferase (monoglucosyl) (IHDUDPMG)
   1,2-Diisoheptadecanoyl-sn-glycerol + UDPglucose <=> H+ + Monoglucosyl-1,2 diisoheptadecanoylglycerol + UDP  (cytosol)
   Genes: II7_RS18545
   MetaNetX MNXR80528

25. isoheptadecanoyl-UDP-glucosyltransferase (diglucosyl) (IHDUDPG)
   Monoglucosyl-1,2 diisoheptadecanoylglycerol + UDPglucose <=> Diglucosyl-1,2 diisoheptadecanoylglycerol + H+ + UDP  (cytosol)
   Genes: II7_RS18545
   MetaNetX MNXR80519

26. isoheptadecanoyl-lipoteichoic acid synthesis (n=24), linked, unsubstituted (TECA1SI17), EC 2.7.8.12
   24 CDPglycerol + Diglucosyl-1,2 diisoheptadecanoylglycerol <=> 24 CMP + 24 H+ + Isoheptadecanoyllipoteichoic acid (n=24), linked, unsubstituted  (cytosol)
   MetaNetX MNXR28749

27. Isoheptadecanoyl-lipoteichoic acid synthesis n=24 linked glucose substituted (TECA2SI17)
   Isoheptadecanoyllipoteichoic acid (n=24), linked, unsubstituted + 24 UDPglucose <=> 24 H+ + Isoheptadecanoyllipoteichoic acid (n=24), linked, glucose substituted + 24 UDP  (cytosol)
   Genes: II7_RS22990
   MetaNetX MNXR80537

28. Isoheptadecanoyl-lipoteichoic acid synthesis n=24 unlinked D-alanine substituted (TECA3SI17)
   24 D-alanine + 24 ATP + Isoheptadecanoyllipoteichoic acid (n=24), linked, unsubstituted => 24 AMP + 24 H2O + Isoheptadecanoyllipoteichoic acid (n=24), linked, D-alanine substituted + 24 Diphosphate  (cytosol)
   Genes: II7_RS14205 or II7_RS07685
   MetaNetX MNXR28776

29. isoheptadecanoyl-lipoteichoic acid synthesis (n=24), linked, N-acetylglucosamine substituted (TECA5SI17), EC 2.7.8.-
   Isoheptadecanoyllipoteichoic acid (n=24), linked, unsubstituted + 24 UDP-N-acetyl-alpha-D-glucosamine(2-) <=> 24 H+ + Isoheptadecanoyllipoteichoic acid (n=24), linked, N-acetyl-D-glucosamine + 24 UDP  (cytosol)
   Genes: II7_RS28635
   MetaNetX MNXR67457

30. isopentadecanoyl-UDP-glucosyltransferase (monoglucosyl) (IPDUDPMG)
   1,2-Diisopentadecanoyl-sn-glycerol + UDPglucose <=> H+ + Monoglucosyl-1,2 diisopentadecanoylglycerol + UDP  (cytosol)
   Genes: II7_RS18545
   MetaNetX MNXR80531

31. isopentadecanoyl-UDP-glucosyltransferase (diglucosyl) (IPDUDPG)
   Monoglucosyl-1,2 diisopentadecanoylglycerol + UDPglucose <=> Diglucosyl-1,2 diisopentadecanoylglycerol + H+ + UDP  (cytosol)
   Genes: II7_RS18545
   MetaNetX MNXR80522

32. isotetradecanoyl-UDP-glucosyltransferase (monoglucosyl) (ITDUDPMG)
   1,2-Diisotetradecanoyl-sn-glycerol + UDPglucose <=> H+ + Monoglucosyl-1,2 diisotetradecanoylglycerol + UDP  (cytosol)
   Genes: II7_RS18545
   MetaNetX MNXR80530

33. isotetradecanoyl-UDP-glucosyltransferase (diglucosyl) (ITDUDPG)
   Monoglucosyl-1,2 diisotetradecanoylglycerol + UDPglucose <=> Diglucosyl-1,2 diisotetradecanoylglycerol + H+ + UDP  (cytosol)
   Genes: II7_RS18545
   MetaNetX MNXR80521

34. isohexadecanoyl-UDP-glucosyltransferase (monoglucosyl) (IXDUDPMG)
   1,2-Diisohexadecanoyl-sn-glycerol + UDPglucose <=> H+ + Monoglucosyl-1,2 diisohexadecanoylglycerol + UDP  (cytosol)
   Genes: II7_RS18545
   MetaNetX MNXR80533

35. isohexadecanoyl-UDP-glucosyltransferase (diglucosyl) (IXDUDPG)
   Monoglucosyl-1,2 diisohexadecanoylglycerol + UDPglucose <=> Diglucosyl-1,2 diisohexadecanoylglycerol + H+ + UDP  (cytosol)
   Genes: II7_RS18545
   MetaNetX MNXR80524

36. Myristoyl-UDP-glucosyltransferase monoglucosyl (MUDPMGT)
   1,2-Diacyl-sn-glycerol (ditetradecanoyl, n-C14:0) + UDPglucose <=> H+ + Monoglucosyl-1,2 dimyristoylglycerol + UDP  (cytosol)
   Genes: II7_RS18545
   MetaNetX MNXR80526

37. Myristoyl-UDP-glucosyltransferase diglucosyl (MUDPDGT)
   Monoglucosyl-1,2 dimyristoylglycerol + UDPglucose <=> Diglucosyl-1,2 dimyristoylglycerol + H+ + UDP  (cytosol)
   Genes: II7_RS18545
   MetaNetX MNXR80517

38. phosphoglucosamine mutase (PGAMT), EC 5.4.2.10
   D-Glucosamine 1-phosphate <=> D-Glucosamine 6-phosphate  (cytosol)
   Genes: 1053221.3.5063_3.peg
   MetaNetX MNXR4183

39. Palmitoyl-UDP-glucosyltransferase monoglucosyl (PUDPMGT)
   1,2-Diacyl-sn-glycerol (dihexadecanoyl, n-C16:0) + UDPglucose <=> H+ + Monoglucosyl-1,2 dipalmitoylglycerol + UDP  (cytosol)
   Genes: II7_RS18545
   MetaNetX MNXR80525

40. Palmitoyl-UDP-glucosyltransferase diglucosyl (PUDPDGT)
   Monoglucosyl-1,2 dipalmitoylglycerol + UDPglucose <=> Diglucosyl-1,2 dipalmitoylglycerol + H+ + UDP  (cytosol)
   Genes: II7_RS18545
   MetaNetX MNXR80516

41. Stearoyl-glycerol-3-phosphate O-acyltransferase (SGAT)
   Glycerol 3-phosphate + Stearoyl-CoA (n-C18:0CoA) => 1-octadecanoyl-sn-glycerol 3-phosphate + CoA  (cytosol)
   Genes: (WP_000610862.1 or WP_000258965.1) or (II7_RS03750 and II7_RS02410)
   MetaNetX MNXR92341

42. Stearoyl-UDP-glucosyltransferase monoglucosyl (SUDPMGT)
   1,2-Diacyl-sn-glycerol (dioctadecanoyl, n-C18:0) + UDPglucose => H+ + Monoglucosyl-1,2 distearoylglycerol + UDP  (cytosol)
   Genes: II7_RS18545
   MetaNetX MNXR94335

43. Stearoyl-UDP-glucosyltransferase diglucosyl (SUDPDGT)
   Monoglucosyl-1,2 distearoylglycerol + UDPglucose => Diglucosyl-1,2 distearoylglycerol + H+ + UDP  (cytosol)
   Genes: II7_RS18545
   MetaNetX MNXR80518

44. stearoyl-lipoteichoic acid synthesis (n=24), linked, unsubstituted (TECA1S180), EC 2.7.8.12
   24 CDPglycerol + Diglucosyl-1,2 distearoylglycerol <=> 24 CMP + 24 H+ + Stearoyllipoteichoic acid (n=24), linked, unsubstituted  (cytosol)
   MetaNetX MNXR28748

45. Stearoyl-lipoteichoic acsd synthesis n=24 linked glucose substituted (TECA2S180)
   Stearoyllipoteichoic acid (n=24), linked, unsubstituted + 24 UDPglucose <=> 24 H+ + Stearoyllipoteichoic acid (n=24), linked, glucose substituted + 24 UDP  (cytosol)
   Genes: II7_RS22990
   MetaNetX MNXR80536

46. Stearoyl-lipoteichoic acid synthesis n=24 unlinked D-alanine substituted (TECA3S180)
   24 D-alanine + 24 ATP + Stearoyllipoteichoic acid (n=24), linked, unsubstituted => 24 AMP + 24 H2O + 24 Diphosphate + Stearoyllipoteichoic acid (n=24), linked, D-alanine substituted  (cytosol)
   Genes: II7_RS07685 or II7_RS14205
   MetaNetX MNXR28775

47. stearoyl-lipoteichoic acid synthesis (n=24), linked, N-acetylglucosamine substituted (TECA5S180), EC 2.7.8.-
   Stearoyllipoteichoic acid (n=24), linked, unsubstituted + 24 UDP-N-acetyl-alpha-D-glucosamine(2-) <=> 24 H+ + Stearoyllipoteichoic acid (n=24), linked, N-acetyl-D-glucosamine + 24 UDP  (cytosol)
   Genes: II7_RS28635
   MetaNetX MNXR67456

48. Tetradecanoyl-CoA(myristoyl)-glycerol-3-phosphate O-acyltransferase (TDG3PACT)
   Glycerol 3-phosphate + Tetradecanoyl-CoA (n-C14:0CoA) <=> 1-tetradecanoyl-sn-glycerol 3-phosphate + CoA  (cytosol)
   Genes: (WP_000258965.1 or WP_000610862.1) or (II7_RS03750 and II7_RS02410)
   MetaNetX MNXR28660

49. DTDP-4-Dehydrorhamnose 3, 5-Epimerase (TDPDRE), EC 5.1.3.13
   dTDP-4-dehydro-6-deoxy-alpha-D-glucose(2-) => dTDP-4-dehydro-6-deoxy-L-mannose(2-)  (cytosol)
   Genes: WP_000451992.1 or II7_RS14945
   MetaNetX MNXR74752

50. anteisoheptadecanoyl-lipoteichoic acid synthesis (n=24), linked, unsubstituted (TECA1SAI17), EC 2.7.8.12
   24 CDPglycerol + Diglucosyl-1,2 dianteisoheptadecanoylglycerol <=> Anteisoheptadecanoyllipoteichoic acid (n=24), linked, unsubstituted + 24 CMP + 24 H+  (cytosol)
   MetaNetX MNXR28750

51. Anteisoheptadecanoyl-lipoteichoic acid synthesis n=24 linked glucose substituted (TECA2SAI17)
   Anteisoheptadecanoyllipoteichoic acid (n=24), linked, unsubstituted + 24 UDPglucose <=> Anteisoheptadecanoyllipoteichoic acid (n=24), linked, glucose substituted + 24 H+ + 24 UDP  (cytosol)
   Genes: II7_RS22990
   MetaNetX MNXR80538

52. Anteisoheptadecanoyl-lipoteichoic acid synthesis n=24 unlinked D-alanine substituted (TECA3SAI17)
   Anteisoheptadecanoyllipoteichoic acid (n=24), linked, unsubstituted + 24 D-alanine + 24 ATP => Anteisoheptadecanoyllipoteichoic acid (n=24), linked, D-alanine substituted + 24 AMP + 24 H2O + 24 Diphosphate  (cytosol)
   Genes: II7_RS14205 or II7_RS07685
   MetaNetX MNXR28777

53. anteisoheptadecanoyl-lipoteichoic acid synthesis (n=24), linked, N-acetylglucosamine substituted (TECA5SAI17), EC 2.7.8.-
   Anteisoheptadecanoyllipoteichoic acid (n=24), linked, unsubstituted + 24 UDP-N-acetyl-alpha-D-glucosamine(2-) <=> Anteisoheptadecanoyllipoteichoic acid (n=24), linked, N-acetyl-D-glucosamine + 24 H+ + 24 UDP  (cytosol)
   Genes: II7_RS28635
   MetaNetX MNXR67458

54. Myristoyl-lipoteichoic acid synthesis n=24 linked glucose substituted (TECA2S140)
   Myristoyllipoteichoic acid (n=24), linked, unsubstituted + 24 UDPglucose <=> 24 H+ + Myristoyllipoteichoic acid (n=24), linked, glucose substituted + 24 UDP  (cytosol)
   Genes: II7_RS22990
   MetaNetX MNXR80535

55. Palmitoyl-lipoteichoic acid synthesis n=24 linked glucose substituted (TECA2S160)
   Palmitoyllipoteichoic acid (n=24), linked, unsubstituted + 24 UDPglucose <=> 24 H+ + Palmitoyllipoteichoic acid (n=24), linked, glucose substituted + 24 UDP  (cytosol)
   Genes: II7_RS22990
   MetaNetX MNXR80534

56. Anteisopentadecanoyl-lipoteichoic acid synthesis n=24 linked glucose substituted (TECA2SAI15)
   Anteisopentadecanoyllipoteichoic acid (n=24), linked, unsubstituted + 24 UDPglucose <=> Anteisopentadecanoyllipoteichoic acid (n=24), linked, glucose substituted + 24 H+ + 24 UDP  (cytosol)
   Genes: II7_RS22990
   MetaNetX MNXR80541

57. Isotetradecanoyl-lipoteichoic acid synthesis n=24 linked glucose substituted (TECA2SI14)
   Isotetradecanoyllipoteichoic acid (n=24), linked, unsubstituted + 24 UDPglucose <=> 24 H+ + Isotetradecanoyllipoteichoic acid (n=24), linked, glucose substituted + 24 UDP  (cytosol)
   Genes: II7_RS22990
   MetaNetX MNXR80539

58. Isopentadecanoyl-lipoteichoic acid synthesis n=24 linked glucose substituted (TECA2SI15)
   Isopentadecanoyllipoteichoic acid (n=24), linked, unsubstituted + 24 UDPglucose <=> 24 H+ + Isopentadecanoyllipoteichoic acid (n=24), linked, glucose substituted + 24 UDP  (cytosol)
   Genes: II7_RS22990
   MetaNetX MNXR80540

59. Isohexadecanoyl-lipoteichoic acid synthesis n=24 linked glucose substituted (TECA2SI16)
   Isohexadecanoyllipoteichoic acid (n=24), linked, unsubstituted + 24 UDPglucose <=> 24 H+ + Isohexadecanoyllipoteichoic acid (n=24), linked, glucose substituted + 24 UDP  (cytosol)
   Genes: II7_RS22990
   MetaNetX MNXR80542

60. Myristoyl-lipoteichoic acid synthesis n=24 unlinked D-alanine substituted (TECA3S140)
   24 D-alanine + 24 ATP + Myristoyllipoteichoic acid (n=24), linked, unsubstituted => 24 AMP + 24 H2O + Myristoyllipoteichoic acid (n=24), linked, D-alanine substituted + 24 Diphosphate  (cytosol)
   Genes: II7_RS07685 or II7_RS14205
   MetaNetX MNXR94336

61. Palmitoyl-lipoteichoic acid synthesis n=24 unlinked D-alanine substituted (TECA3S160)
   24 D-alanine + 24 ATP + Palmitoyllipoteichoic acid (n=24), linked, unsubstituted => 24 AMP + 24 H2O + Palmitoyllipoteichoic acid (n=24), linked, D-alanine substituted + 24 Diphosphate  (cytosol)
   Genes: II7_RS07685 or II7_RS14205
   MetaNetX MNXR28773

62. Anteisopentadecanoyl-lipoteichoic acid synthesis n=24 unlinked D-alanine substituted (TECA3SAI15)
   Anteisopentadecanoyllipoteichoic acid (n=24), linked, unsubstituted + 24 D-alanine + 24 ATP => Anteisopentadecanoyllipoteichoic acid (n=24), linked, D-alanine substituted + 24 AMP + 24 H2O + 24 Diphosphate  (cytosol)
   Genes: II7_RS14205 or II7_RS07685
   MetaNetX MNXR80543

63. Isotetradecanoyl-lipoteichoic acid synthesis n=24 unlinked D-alanine substituted (TECA3SI14)
   24 D-alanine + 24 ATP + Isotetradecanoyllipoteichoic acid (n=24), linked, unsubstituted => 24 AMP + 24 H2O + Isotetradecanoyllipoteichoic acid (n=24), linked, D-alanine substituted + 24 Diphosphate  (cytosol)
   Genes: II7_RS14205 or II7_RS07685
   MetaNetX MNXR28778

64. Isopentadecanoyl-lipoteichoic acid synthesis n=24 unlinked D-alanine substituted (TECA3SI15)
   24 D-alanine + 24 ATP + Isopentadecanoyllipoteichoic acid (n=24), linked, unsubstituted => 24 AMP + 24 H2O + Isopentadecanoyllipoteichoic acid (n=24), linked, D-alanine substituted + 24 Diphosphate  (cytosol)
   Genes: II7_RS14205 or II7_RS07685
   MetaNetX MNXR28779

65. Isohexadecanoyl-lipoteichoic acid synthesis n=24 unlinked D-alanine substituted (TECA3SI16)
   24 D-alanine + 24 ATP + Isohexadecanoyllipoteichoic acid (n=24), linked, unsubstituted => 24 AMP + 24 H2O + Isohexadecanoyllipoteichoic acid (n=24), linked, D-alanine substituted + 24 Diphosphate  (cytosol)
   Genes: II7_RS07685 or II7_RS14205
   MetaNetX MNXR28781

66. myristoyl-lipoteichoic acid synthesis (n=24), linked, N-acetylglucosamine substituted (TECA5S140), EC 2.7.8.-
   Myristoyllipoteichoic acid (n=24), linked, unsubstituted + 24 UDP-N-acetyl-alpha-D-glucosamine(2-) <=> 24 H+ + Myristoyllipoteichoic acid (n=24), linked, N-acetyl-D-glucosamine + 24 UDP  (cytosol)
   Genes: II7_RS28635
   MetaNetX MNXR67455

67. palmitoyl-lipoteichoic acid synthesis (n=24), linked, N-acetylglucosamine substituted (TECA5S160), EC 2.7.8.-
   Palmitoyllipoteichoic acid (n=24), linked, unsubstituted + 24 UDP-N-acetyl-alpha-D-glucosamine(2-) <=> 24 H+ + Palmitoyllipoteichoic acid (n=24), linked, N-acetyl-D-glucosamine + 24 UDP  (cytosol)
   Genes: II7_RS28635
   MetaNetX MNXR67454

68. anteisopentadecanoyl-lipoteichoic acid synthesis (n=24), linked, N-acetylglucosamine substituted (TECA5SAI15), EC 2.7.8.-
   Anteisopentadecanoyllipoteichoic acid (n=24), linked, unsubstituted + 24 UDP-N-acetyl-alpha-D-glucosamine(2-) <=> Anteisopentadecanoyllipoteichoic acid (n=24), linked, N-acetyl-D-glucosamine + 24 H+ + 24 UDP  (cytosol)
   Genes: II7_RS28635
   MetaNetX MNXR67461

69. isotetradecanoyl-lipoteichoic acid synthesis (n=24), linked, N-acetylglucosamine substituted (TECA5SI14), EC 2.7.8.-
   Isotetradecanoyllipoteichoic acid (n=24), linked, unsubstituted + 24 UDP-N-acetyl-alpha-D-glucosamine(2-) <=> 24 H+ + Isotetradecanoyllipoteichoic acid (n=24), linked, N-acetyl-D-glucosamine + 24 UDP  (cytosol)
   Genes: II7_RS28635
   MetaNetX MNXR67459

70. isopentadecanoyl-lipoteichoic acid synthesis (n=24), linked, N-acetylglucosamine substituted (TECA5SI15), EC 2.7.8.-
   Isopentadecanoyllipoteichoic acid (n=24), linked, unsubstituted + 24 UDP-N-acetyl-alpha-D-glucosamine(2-) <=> 24 H+ + Isopentadecanoyllipoteichoic acid (n=24), linked, N-acetyl-D-glucosamine + 24 UDP  (cytosol)
   Genes: II7_RS28635
   MetaNetX MNXR67460

71. isohexadecanoyl-lipoteichoic acid synthesis (n=24), linked, N-acetylglucosamine substituted (TECA5SI16), EC 2.7.8.-
   Isohexadecanoyllipoteichoic acid (n=24), linked, unsubstituted + 24 UDP-N-acetyl-alpha-D-glucosamine(2-) <=> 24 H+ + Isohexadecanoyllipoteichoic acid (n=24), linked, N-acetyl-D-glucosamine + 24 UDP  (cytosol)
   Genes: II7_RS28635
   MetaNetX MNXR67462

72. UDP-N-acetylenolpyruvoylglucosamine reductase (UAPGR), EC 1.1.1.158
   H+ + NADPH + UDP-N-acetyl-3-O-(1-carboxyvinyl)-D-glucosamine => NADP+ + UDP-N-acetylmuramate  (cytosol)
   Genes: WP_000437043.1 or II7_RS24405 or II7_RS12845 or WP_000946323.1 or WP_001057094.1 or II7_RS02120
   MetaNetX MNXR55988

73. UDP-N-acetylmuramoyl-L-alanine synthetase (UAMAS), EC 6.3.2.8
   L-alanine + ATP + UDP-N-acetylmuramate => ADP + H+ + phosphate + UDP-N-acetylmuramoyl-L-alanine  (cytosol)
   Genes: II7_RS20940 or WP_000012486.1
   MetaNetX MNXR55986

74. UDP-N-acetylmuramoyl-L-alanyl-D-glutamate synthetase (UAMAGS), EC 6.3.2.9
   ATP + D-Glutamate + UDP-N-acetylmuramoyl-L-alanine => ADP + H+ + phosphate + UDP-N-acetylmuramoyl-L-alanyl-D-glutamate  (cytosol)
   Genes: WP_000860123.1 or II7_RS02105
   MetaNetX MNXR5205

75. UDP-N-acetylmuramoyl-L-alanyl-D-glutamate:L-lysine ligase (AMAGLL)
   ATP + L-lysine + UDP-N-acetylmuramoyl-L-alanyl-D-glutamate <=> ADP + H+ + phosphate + UDP-N-acetylmuramoyl-L-alanyl-alpha-D-glutamyl-L-lysine  (cytosol)
   Genes: II7_RS18865 or WP_001206420.1

76. UDP-N-acetylmuramoyl-L-alanyl-D-glutamyl-meso-2,6-diaminopimelate synthetase (UAAGDS), EC 6.3.2.13
   meso-2,6-Diaminoheptanedioate + ATP + UDP-N-acetylmuramoyl-L-alanyl-D-glutamate => ADP + H+ + phosphate + UDP-N-acetylmuramoyl-L-alanyl-D-gamma-glutamyl-meso-2,6-diaminopimelate  (cytosol)
   Genes: WP_002080537.1 or II7_RS02095 or II7_RS08870 or II7_RS08865
   MetaNetX MNXR5186

77. UDP-N-acetylmuramoyl-L-alanyl-D-glutamyl-meso-2,6-diaminopimeloyl-D-alanyl-D-alanine synthetase (UGMDDS), EC 6.3.2.15
   D-Alanyl-D-alanine + ATP + UDP-N-acetylmuramoyl-L-alanyl-D-gamma-glutamyl-meso-2,6-diaminopimelate => ADP + H+ + phosphate + UDP-N-acetylmuramoyl-L-alanyl-D-glutamyl-meso-2,6-diaminopimeloyl-D-alanyl-D-alanine  (cytosol)
   MetaNetX MNXR5251

78. Undecaprenyl diphosphate synthase (UDCPDPS), EC 2.5.1.31
   Farnesyl diphosphate + 8 Isopentenyl diphosphate => 8 Diphosphate + Undecaprenyl diphosphate  (cytosol)
   Genes: II7_RS02560
   MetaNetX MNXR55990

79. URFGTT, EC 2.1.1.-
   2-Octaprenyl-6-methoxy-1,4-benzoquinone + S-Adenosyl-L-methionine => 2-Octaprenyl-3-methyl-6-methoxy-1,4-benzoquinone + S-Adenosyl-L-homocysteine + H+  (cytosol)
   Genes: 1053221.3.2209_13.peg or 1053221.3.2725_13.peg
   MetaNetX MNXR56039

Genes: II7_RS28635, WP_000960297.1, II7_RS16380, II7_RS14190, II7_RS14195, WP_000807310.1, II7_RS14200, II7_RS07685, II7_RS14205, II7_RS18865, WP_001206420.1, II7_RS02100, WP_000893058.1, II7_RS29240, WP_000625677.1, 1053221.3.5261_5_4.peg, II7_RS03130, WP_000258965.1, WP_000610862.1, II7_RS02410, II7_RS03750, II7_RS18545, II7_RS13270, II7_RS24770, II7_RS15675, II7_RS13765, II7_RS09845, II7_RS22760, 1053221.3.5063_3.peg, II7_RS22990, WP_000731014.1, WP_000451992.1, II7_RS14945, WP_002080537.1, II7_RS02095, II7_RS08870, II7_RS08865, WP_000724749.1, WP_001265415.1, II7_RS18805, II7_RS02115, WP_000860123.1, II7_RS02105, II7_RS20940, WP_000012486.1, WP_000437043.1, II7_RS24405, II7_RS12845, WP_000946323.1, WP_001057094.1, II7_RS02120, WP_000796248.1, II7_RS08315, WP_001104979.1, WP_000010588.1, WP_001104267.1, II7_RS14130, II7_RS17625, II7_RS02560, 1053221.3.2209_13.peg, 1053221.3.2725_13.peg